Model Exported from COBRA Toolbox (gibbslab/GSMs): Fluorobenzoate degradation
Organism: an organism or community that the file does not name
3 reactions and 6 genes.
The model file names no subsystems; reactions are grouped by the subsystem or pathway that their identifiers have in BiGG, VMH, KEGG or MetaCyc, so a group may be only a fragment of its pathway.

1. O-Acetylhomoserine succinate-lyase (adding cysteine) (R04945)
   L_Selenocysteine + O_Acetyl_L_homoserine <-> Acetate + L_Selenocystathionine  (cytosol)
   Genes: 102577457 and 102577796 and 102601571

2. 5-fluoromuconolactone lactonohydrolase (R08120)
   H2O + 5_Fluoromuconolactone <-> 2_Maleylacetate + Hydrofluoric acid  (cytosol)
   Genes: 102585553 and 102579356 and 102601759

3. 4-fluoromuconolactone lactonohydrolase (R08121)
   H2O + 4_Fluoromuconolactone <-> 2_Maleylacetate + Hydrofluoric acid  (cytosol)
   Genes: 102585553 and 102579356 and 102601759